Tryptophan metabolism in Microbulbifer flavimaris
Subsystem of 1781068.0 (lanl/friendlyNets), a genome-scale metabolic model of Microbulbifer flavimaris. It holds 5 reactions and 3 genes.
The model file names no subsystems; reactions are grouped by the subsystem or pathway that their identifiers have in BiGG, VMH, KEGG or MetaCyc, so a group may be only a fragment of its pathway.

- 3-Hydroxy-L-kynurenine + H2O -> L-Alanine + 3-Hydroxyanthranilate + H+ in the cytosol. 3-Hydroxy-L-kynurenine hydrolase (EC 3.7.1.3), encoded by WP_197409279.1.
- L-Kynurenine + H2O <-> L-Alanine + H+ + Anthranilate in the cytosol. L-Kynurenine hydrolase (EC 3.7.1.3), encoded by WP_197409279.1.
- Indole-3-acetamide + H2O -> Indoleacetate + NH3 in the cytosol. Indole-3-acetamide amidohydrolase (EC 3.5.1.4), encoded by WP_067083354.1.
- O2 + L-Tryptophan -> N-Formylkynurenine in the cytosol. L-tryptophan:oxygen 2,3-oxidoreductase (decyclizing) (EC 1.13.11.11, 1.13.11.52), encoded by WP_067085499.1.
- 2-Amino-3-carboxymuconate semialdehyde -> H2O + Quinolinate in the cytosol. rxn02989, no gene assigned.